AGORA2 Bacillus cereus HuA2 1: NAD metabolism
Organism: Bacillus cereus HuA2 1
18 reactions and 30 genes.

- L-aspartate + H2O + O2 => Hydrogen peroxide + Ammonium + Oxaloacetate in the cytosol. L-aspartate oxidase (EC 1.4.3.16), encoded by IG3_RS19945 or WP_002138466.1.
- L-aspartate + Fumarate => H+ + Iminoaspartate + Succinate in the cytosol. L-aspartate oxidase (EC 1.4.3.16), no gene assigned.
- Dihydroxyacetone phosphate + Iminoaspartate => 2 H2O + phosphate + quinolinate(2-) in the cytosol. quinolinate synthase (EC 4.1.99.-), encoded by 1053201.3.4126.peg.
- 2 H+ + 5-Phospho-alpha-D-ribose 1-diphosphate + quinolinate(2-) => CO2 + Nicotinate D-ribonucleotide + Diphosphate in the cytosol. Nicotinate-Nucleotide Diphosphorylase (Carboxylating) (EC 2.4.2.19), encoded by 1053201.3.4127.peg.
- ATP + H+ + Nicotinate D-ribonucleotide => Deamino-NAD+ + Diphosphate in the cytosol. Nicotinate-Nucleotide Adenylyltransferase (EC 2.7.7.1, 2.7.7.18), encoded by 1053201.3.4031_4.peg.
- ATP + Deamino-NAD+ + Ammonium => AMP + H+ + NAD+ + Diphosphate in the cytosol. NAD synthase (nh3) (EC 6.3.1.5, 6.3.5.1), encoded by 1053201.3.1457.peg.
- 5,6-Dimethylbenzimidazole + Nicotinate D-ribonucleotide => N1-(5-Phospho-alpha-D-ribosyl)-5,6-dimethylbenzimidazole + H+ + Nicotinate in the cytosol. Nicotinate-nucleotide dimethylbenzimidazole phosphoribosyltransferase (EC 2.4.2.21), no gene assigned.
- H+ + Nicotinate + 5-Phospho-alpha-D-ribose 1-diphosphate => Nicotinate D-ribonucleotide + Diphosphate in the cytosol. NAPRTase (EC 2.4.2.11), encoded by WP_002010465.1 or IG3_RS00370 or WP_002015597.1 or IG3_RS21175.
- H2O + Nicotinate D-ribonucleotide => Nicotinate D-ribonucleoside + phosphate in the cytosol. Nicotinate D-Ribonucleotide Phosphohydrolase (EC 3.1.3.-, 3.1.3.5), encoded by IG3_RS18270 or IG3_RS02215.
- H+ + Nicotinate + alpha-D-Ribose 1-phosphate <=> Nicotinate D-ribonucleoside + phosphate in the cytosol. nucleotide phosphatase (EC 2.4.2.1), encoded by (IG3_RS25360 or IG3_RS04480 or IG3_RS18200) or (WP_000110707.1 or WP_001078443.1).
- H2O + NMN <=> Ammonium + Nicotinate D-ribonucleotide in the cytosol. Nicotinamide-D-Ribonucleotide Amidohydrolase (EC 3.5.1.42), encoded by WP_002136669.1 or IG3_RS12675 or IG3_RS13485 or WP_002137265.1 or WP_002137044.1 or IG3_RS11120.
- L-aspartate + O2 => Hydrogen peroxide + H+ + Iminoaspartate in the cytosol. L-aspartate oxidase (EC 1.4.3.16), encoded by 1053201.3.4128.peg.
- ATP + NAD+ => ADP + H+ + NADP+ in the cytosol. NAD Kinase (EC 2.7.1.23), encoded by WP_002011365.1 or IG3_RS03205.
- dTTP + NAD+ => dTDP + H+ + NADP+ in the cytosol. NAD kinase (dTTP) (EC 2.7.1.23), encoded by WP_002011365.1 or IG3_RS03205.
- ATP + H+ + NMN => NAD+ + Diphosphate in the cytosol. nicotinamide-nucleotide adenylyltransferase (EC 2.7.7.1, 2.7.7.18), encoded by IG3_RS19145 or IG3_RS19465.
- ADP + H+ + NMN => ATP + N-Ribosylnicotinamide in the cytosol. NMN phosphatase (EC 3.1.3.2), encoded by IG3_RS16510.
- phosphate + N-Ribosylnicotinamide <=> H+ + Nicotinamide + alpha-D-Ribose 1-phosphate in the cytosol. Purine-Nucleoside Phosphorylase (EC 2.4.2.-, 2.4.2.1), encoded by (IG3_RS25360 or IG3_RS18200 or IG3_RS04480) or IG3_RS18200 or (WP_000110707.1 or WP_001078443.1).
- H2O + Nicotinamide => Nicotinate + Ammonium in the cytosol. nicotinamidase (EC 3.5.1.19), encoded by IG3_RS08600.